One subsystem of EMBL GEMs Shigella flexneri 2a str 301, a genome-scale metabolic model of Shigella flexneri 2a str 301: 292 reactions and 216 genes (part 1 of 2).
The model file names no subsystems; reactions are grouped by the subsystem or pathway that their identifiers have in BiGG, VMH, KEGG or MetaCyc, so a group may be only a fragment of its pathway.

1. 1,2 diacylglycerol transport via flipping (periplasm to cytoplasm, n-C16:1)
   1,2-Diacyl-sn-glycerol (dihexadec-9-enoyl, n-C16:1) [periplasm] -> 1,2-Diacyl-sn-glycerol (dihexadec-9-enoyl, n-C16:1) [cytosol]

2. 1,2 diacylglycerol transport via flipping (periplasm to cytoplasm, n-C18:1)
   1,2-Diacyl-sn-glycerol (dioctadec-11-enoyl, n-C18:1) [periplasm] -> 1,2-Diacyl-sn-glycerol (dioctadec-11-enoyl, n-C18:1) [cytosol]

3. (R)-Propane-1,2-diol facilitated transport (periplasm)
   (R)-Propane-1,2-diol [periplasm] <-> (R)-Propane-1,2-diol [cytosol]

4. (S)-Propane-1,2-diol facilitated transport (periplasm)
   (S)-Propane-1,2-diol [periplasm] <-> (S)-Propane-1,2-diol [cytosol]

5. 1,4-alpha-D-glucan transport via ABC system (periplasm)
   ATP [cytosol] + H2O [cytosol] + 1,4-alpha-D-glucan [periplasm] -> 1,4-alpha-D-glucan [cytosol] + ADP [cytosol] + H+ [cytosol] + Phosphate [cytosol]
   Genes: NP_709884.2 and NP_709885.1 and NP_709886.2 and NP_709887.1

6. 2-Acyl-sn-glycero-3-phosphatidate (n-C12:0) transporter via facilitated diffusion (periplasm)
   2-dodecanoyl-sn-glycerol 3-phosphate [periplasm] -> 2-dodecanoyl-sn-glycerol 3-phosphate [cytosol]
   Genes: NP_708624.1

7. 2-Acyl-sn-glycero-3-phosphatidate (n-C14:0) transporter via facilitated diffusion (periplasm)
   2-tetradecanoyl-sn-glycerol 3-phosphate [periplasm] -> 2-tetradecanoyl-sn-glycerol 3-phosphate [cytosol]
   Genes: NP_708624.1

8. 2-Acyl-sn-glycero-3-phosphatidate (n-C14:1) transporter via facilitated diffusion (periplasm)
   2-tetradec-7-enoyl-sn-glycerol 3-phosphate [periplasm] -> 2-tetradec-7-enoyl-sn-glycerol 3-phosphate [cytosol]
   Genes: NP_708624.1

9. 2-Acyl-sn-glycero-3-phosphatidate (n-C16:0) transporter via facilitated diffusion (periplasm)
   2-hexadecanoyl-sn-glycerol 3-phosphate [periplasm] -> 2-hexadecanoyl-sn-glycerol 3-phosphate [cytosol]
   Genes: NP_708624.1

10. 2-Acyl-sn-glycero-3-phosphatidate (n-C16:1) transporter via facilitated diffusion (periplasm)
   2-hexadec-9-enoyl-sn-glycerol 3-phosphate [periplasm] -> 2-hexadec-9-enoyl-sn-glycerol 3-phosphate [cytosol]
   Genes: NP_708624.1

11. 2-Acyl-sn-glycero-3-phosphatidate (n-C18:0) transporter via facilitated diffusion (periplasm)
   2-octadecanoyl-sn-glycerol 3-phosphate [periplasm] -> 2-octadecanoyl-sn-glycerol 3-phosphate [cytosol]
   Genes: NP_708624.1

12. 2-Acyl-sn-glycero-3-phosphatidate (n-C18:1) transporter via facilitated diffusion (periplasm)
   2-octadec-11-enoyl-sn-glycerol 3-phosphate [periplasm] -> 2-octadec-11-enoyl-sn-glycerol 3-phosphate [cytosol]
   Genes: NP_708624.1

13. 2-Acyl-sn-glycero-3-phosphoethanolamine (n-C12:0) transporter via facilitated diffusion (periplasm)
   2-Acyl-sn-glycero-3-phosphoethanolamine (n-C12:0) [periplasm] -> 2-Acyl-sn-glycero-3-phosphoethanolamine (n-C12:0) [cytosol]
   Genes: NP_708624.1

14. 2-Acyl-sn-glycero-3-phosphoethanolamine (n-C14:0) transporter via facilitated diffusion (periplasm)
   2-Acyl-sn-glycero-3-phosphoethanolamine (n-C14:0) [periplasm] -> 2-Acyl-sn-glycero-3-phosphoethanolamine (n-C14:0) [cytosol]
   Genes: NP_708624.1

15. 2-Acyl-sn-glycero-3-phosphoethanolamine (n-C14:1) transporter via facilitated diffusion (periplasm)
   2-Acyl-sn-glycero-3-phosphoethanolamine (n-C14:1) [periplasm] -> 2-Acyl-sn-glycero-3-phosphoethanolamine (n-C14:1) [cytosol]
   Genes: NP_708624.1

16. 2-Acyl-sn-glycero-3-phosphoethanolamine (n-C16:0) transporter via facilitated diffusion (periplasm)
   2-Acyl-sn-glycero-3-phosphoethanolamine (n-C16:0) [periplasm] -> 2-Acyl-sn-glycero-3-phosphoethanolamine (n-C16:0) [cytosol]
   Genes: NP_708624.1

17. 2-Acyl-sn-glycero-3-phosphoethanolamine (n-C16:1) transporter via facilitated diffusion (periplasm)
   2-Acyl-sn-glycero-3-phosphoethanolamine (n-C16:1) [periplasm] -> 2-Acyl-sn-glycero-3-phosphoethanolamine (n-C16:1) [cytosol]
   Genes: NP_708624.1

18. 2-Acyl-sn-glycero-3-phosphoethanolamine (n-C18:0) transporter via facilitated diffusion (periplasm)
   2-Acyl-sn-glycero-3-phosphoethanolamine (n-C18:0) [periplasm] -> 2-Acyl-sn-glycero-3-phosphoethanolamine (n-C18:0) [cytosol]
   Genes: NP_708624.1

19. 2-Acyl-sn-glycero-3-phosphoethanolamine (n-C18:1) transporter via facilitated diffusion (periplasm)
   2-Acyl-sn-glycero-3-phosphoethanolamine (n-C18:1) [periplasm] -> 2-Acyl-sn-glycero-3-phosphoethanolamine (n-C18:1) [cytosol]
   Genes: NP_708624.1

20. 2-Acyl-sn-glycero-3-phosphoglycerol (n-C12:0) transporter via facilitated diffusion (periplasm)
   2-Acyl-sn-glycero-3-phosphoglycerol (n-C12:0) [periplasm] -> 2-Acyl-sn-glycero-3-phosphoglycerol (n-C12:0) [cytosol]
   Genes: NP_708624.1

21. 2-Acyl-sn-glycero-3-phosphoglycerol (n-C14:0) transporter via facilitated diffusion (periplasm)
   2-Acyl-sn-glycero-3-phosphoglycerol (n-C14:0) [periplasm] -> 2-Acyl-sn-glycero-3-phosphoglycerol (n-C14:0) [cytosol]
   Genes: NP_708624.1

22. 2-Acyl-sn-glycero-3-phosphoglycerol (n-C14:1) transporter via facilitated diffusion (periplasm)
   2-Acyl-sn-glycero-3-phosphoglycerol (n-C14:1) [periplasm] -> 2-Acyl-sn-glycero-3-phosphoglycerol (n-C14:1) [cytosol]
   Genes: NP_708624.1

23. 2-Acyl-sn-glycero-3-phosphoglycerol (n-C16:0) transporter via facilitated diffusion (periplasm)
   2-Acyl-sn-glycero-3-phosphoglycerol (n-C16:0) [periplasm] -> 2-Acyl-sn-glycero-3-phosphoglycerol (n-C16:0) [cytosol]
   Genes: NP_708624.1

24. 2-Acyl-sn-glycero-3-phosphoglycerol (n-C16:1) transporter via facilitated diffusion (periplasm)
   2-Acyl-sn-glycero-3-phosphoglycerol (n-C16:1) [periplasm] -> 2-Acyl-sn-glycero-3-phosphoglycerol (n-C16:1) [cytosol]
   Genes: NP_708624.1

25. 2-Acyl-sn-glycero-3-phosphoglycerol (n-C18:0) transporter via facilitated diffusion (periplasm)
   2-Acyl-sn-glycero-3-phosphoglycerol (n-C18:0) [periplasm] -> 2-Acyl-sn-glycero-3-phosphoglycerol (n-C18:0) [cytosol]
   Genes: NP_708624.1

26. 2-Acyl-sn-glycero-3-phosphoglycerol (n-C18:1) transporter via facilitated diffusion (periplasm)
   2-Acyl-sn-glycero-3-phosphoglycerol (n-C18:1) [periplasm] -> 2-Acyl-sn-glycero-3-phosphoglycerol (n-C18:1) [cytosol]
   Genes: NP_708624.1

27. D Glycerate 2 phosphate phosphate antiporter periplasm
   Phosphate [cytosol] + D-Glycerate 2-phosphate [periplasm] -> D-Glycerate 2-phosphate [cytosol] + Phosphate [periplasm]

28. 3-hydroxypropionate transport via proton symport (periplasm)
   3-Hydroxypropanoate [cytosol] + H+ [cytosol] -> 3-Hydroxypropanoate [periplasm] + H+ [periplasm]

29. 3 Phospho D glycerate phosphate antiporter periplasm
   Phosphate [cytosol] + 3-Phospho-D-glycerate [periplasm] -> 3-Phospho-D-glycerate [cytosol] + Phosphate [periplasm]

30. 4 hydroxyphenylacetate transport in via proton symport periplasm
   H+ [periplasm] + 4-Hydroxyphenylacetate [periplasm] -> H+ [cytosol] + 4-Hydroxyphenylacetate [cytosol]
   Genes: NP_709148.1 or NP_710087.2

31. 4-hydroxy-L-threonine transport
   H+ [periplasm] + 4-Hydroxy-L-threonine [periplasm] <-> 4-Hydroxy-L-threonine [cytosol] + H+ [cytosol]
   Genes: NP_708920.1

32. 5-Dehydro-D-gluconate transport via proton symport, reversible (periplasm)
   5-Dehydro-D-gluconate [periplasm] + H+ [periplasm] <-> 5-Dehydro-D-gluconate [cytosol] + H+ [cytosol]

33. 5-Methylthio-D-ribose transport via proton symport (periplasm)
   5-Methylthio-D-ribose [cytosol] + H+ [cytosol] -> 5-Methylthio-D-ribose [periplasm] + H+ [periplasm]

34. Acetoacetate transport via proton symport  (periplasm)
   Acetoacetate [periplasm] + H+ [periplasm] <-> Acetoacetate [cytosol] + H+ [cytosol]

35. Acetaldehyde reversible transport (periplasm)
   Acetaldehyde [periplasm] <-> Acetaldehyde [cytosol]
   Genes: none (spontaneous)

36. N-Acetyl-D-glucosamine transport via PEP:Pyr PTS  (periplasm)
   Phosphoenolpyruvate [cytosol] + N-Acetyl-D-glucosamine [periplasm] -> N-Acetyl-D-glucosamine 6-phosphate [cytosol] + Pyruvate [cytosol]
   Genes: (NP_706545.1 and NP_708270.1 and NP_708271.1) or (NP_707017.1 and NP_708270.1 and NP_708272.1) or (NP_707017.1 and NP_708270.1 and NP_708271.1 and NP_708272.1)

37. N-acetyl-D-mannosamine transport via PTS  (periplasm)
   Phosphoenolpyruvate [cytosol] + N-Acetyl-D-mannosamine [periplasm] -> N-Acetyl-D-mannosamine 6-phosphate [cytosol] + Pyruvate [cytosol]
   Genes: (NP_708270.1 and NP_709807.1 and NP_709808.2 and NP_709809.1) or (NP_707303.1 and NP_707304.1 and NP_707305.1 and NP_708270.1 and NP_708271.1)

38. N-acetylmuramate transport via PEP:Pyr PTS (periplasm)
   Phosphoenolpyruvate [cytosol] + N-Acetylmuramate [periplasm] -> N-acetylmuramate 6-phosphate [cytosol] + Pyruvate [cytosol]
   Genes: NP_708270.1 and NP_708271.1 and NP_708272.1 and NP_708281.1

39. N-acetylneuraminate proton symport (periplasm)
   N-Acetylneuraminate [periplasm] + H+ [periplasm] -> N-Acetylneuraminate [cytosol] + H+ [cytosol]
   Genes: NP_709017.3

40. Cisaconitate transport periplasm
   Cis-Aconitate [periplasm] -> Cis-Aconitate [cytosol]

41. O-Acetyl-L-serine export via facilitated transport
   O-Acetyl-L-serine [cytosol] -> O-Acetyl-L-serine [periplasm]
   Genes: NP_707443.4 or NP_707842.1 or NP_708429.1

42. Na+/Acetate symport (periplasm)
   Acetate [periplasm] + Sodium [periplasm] <-> Acetate [cytosol] + Sodium [cytosol]
   Genes: NP_709844.1

43. Adenine transport via proton symport (reversible) (periplasm)
   Adenine [periplasm] + H+ [periplasm] <-> Adenine [cytosol] + H+ [cytosol]
   Genes: NP_709434.2 or NP_709483.2 or NP_709530.1

44. Adenosine transport in via proton symport (periplasm)
   Adenosine [periplasm] + H+ [periplasm] <-> Adenosine [cytosol] + H+ [cytosol]
   Genes: NP_708259.2 or NP_708735.1

45. 2-oxoglutarate reversible transport via symport (periplasm)
   2-Oxoglutarate [periplasm] + H+ [periplasm] <-> 2-Oxoglutarate [cytosol] + H+ [cytosol]
   Genes: NP_708438.2

46. L-alanine transport via ABC system (periplasm)
   ATP [cytosol] + H2O [cytosol] + L-Alanine [periplasm] -> ADP [cytosol] + L-Alanine [cytosol] + H+ [cytosol] + Phosphate [cytosol]
   Genes: NP_709224.2 and NP_709225.1 and NP_709226.1 and NP_709227.1 and NP_709230.1

47. D-alanyl-D-alanine (DalaDala) transport via ABC system (periplasm)
   ATP [cytosol] + H2O [cytosol] + D-Alanyl-D-alanine [periplasm] -> ADP [cytosol] + D-Alanyl-D-alanine [cytosol] + H+ [cytosol] + Phosphate [cytosol]
   Genes: NP_709319.1 and NP_709320.1 and NP_709321.1 and NP_709322.1 and NP_709323.1

48. L-alanine transport in via proton symport (periplasm)
   L-Alanine [periplasm] + H+ [periplasm] -> L-Alanine [cytosol] + H+ [cytosol]
   Genes: NP_709989.1

49. Allantoin transport in via proton symport (periplasm)
   Allantoin [periplasm] + H+ [periplasm] <-> Allantoin [cytosol] + H+ [cytosol]

50. Arbutin transport via PEP:Pyr PTS (periplasm)
   Phosphoenolpyruvate [cytosol] + Arbutin [periplasm] -> Arbutin 6-phosphate [cytosol] + Pyruvate [cytosol]
   Genes: NP_708270.1 and NP_708271.1 and NP_709472.2

51. L-ascorbate transport via PEP:Pyr PTS (periplasm)
   Phosphoenolpyruvate [cytosol] + L-Ascorbate [periplasm] -> L-ascorbate-6-phosphate [cytosol] + Pyruvate [cytosol]
   Genes: NP_708270.1 and NP_708271.1 and NP_710058.3 and NP_710059.2 and NP_710060.1

52. Arsenite efflux via ATP hydrolysis (periplasm), EC 3.6.3.16
   Arsenite [cytosol] + ATP [cytosol] + H2O [cytosol] -> ADP [cytosol] + H+ [cytosol] + Phosphate [cytosol] + Arsenite [periplasm]
   Genes: NP_709284.2

53. Arsenate reversible transport via symport (periplasm)
   H+ [periplasm] + Arsenate [periplasm] <-> Arsenate [cytosol] + H+ [cytosol]

54. L-aspartate transport via ABC system (periplasm), EC 3.6.3.21
   ATP [cytosol] + H2O [cytosol] + L-Aspartate [periplasm] -> ADP [cytosol] + L-Aspartate [cytosol] + H+ [cytosol] + Phosphate [cytosol]
   Genes: NP_706556.2 and NP_706557.1 and NP_706558.1 and NP_706559.1

55. Aspartate transport via proton symport (2 H) (periplasm)
   L-Aspartate [periplasm] + 2 H+ [periplasm] -> L-Aspartate [cytosol] + 2 H+ [cytosol]
   Genes: NP_709306.1

56. L-asparate transport via proton symport (3 H) (periplasm)
   L-Aspartate [periplasm] + 3 H+ [periplasm] -> L-Aspartate [cytosol] + 3 H+ [cytosol]
   Genes: NP_709818.1 or NP_710003.1

57. L-aspartate transport in via proton symport (periplasm)
   L-Aspartate [periplasm] + H+ [periplasm] -> L-Aspartate [cytosol] + H+ [cytosol]
   Genes: NP_709853.1

58. Beta-alanine transport in via proton symport (periplasm)
   Beta-Alanine [periplasm] + H+ [periplasm] -> Beta-Alanine [cytosol] + H+ [cytosol]
   Genes: NP_709989.1

59. Butanol transport via proton symport (periplasm)
   H+ [periplasm] + Butanol [periplasm] <-> H+ [cytosol] + Butanol [cytosol]

60. Butanesulfonate transport via ABC system (periplasm)
   ATP [cytosol] + H2O [cytosol] + Butanesulfonate [periplasm] -> ADP [cytosol] + Butanesulfonate [cytosol] + H+ [cytosol] + Phosphate [cytosol]
   Genes: (NP_706205.1 and NP_706206.1 and NP_706207.1) or (NP_706852.1 and NP_706853.1 and NP_706857.4)

61. Benzoate transport in via proton symport (periplasm)
   H+ [periplasm] + Benzoate [periplasm] -> H+ [cytosol] + Benzoate [cytosol]
   Genes: NP_708568.1

62. L-Cysteinylglycine (Cys-Gly) transport via ABC system (periplasm)
   ATP [cytosol] + H2O [cytosol] + Cys-Gly [periplasm] -> ADP [cytosol] + Cys-Gly [cytosol] + H+ [cytosol] + Phosphate [cytosol]
   Genes: NP_709319.1 and NP_709320.1 and NP_709321.1 and NP_709322.1 and NP_709323.1

63. Choline transport via ABC system (periplasm)
   ATP [cytosol] + H2O [cytosol] + Choline [periplasm] -> ADP [cytosol] + Choline [cytosol] + H+ [cytosol] + Phosphate [cytosol]
   Genes: NP_708029.1 and NP_708030.1 and NP_708031.2 and NP_708032.1

64. Chitobiose transport via PEP:Pyr PTS (periplasm)
   Phosphoenolpyruvate [cytosol] + N,N'-diacetylchitobiose [periplasm] -> Diacetylchitobiose-6-phosphate [cytosol] + Pyruvate [cytosol]
   Genes: NP_708271.1

65. Citrate transport out via proton antiport (periplasm)
   Citrate [cytosol] + H+ [periplasm] -> H+ [cytosol] + Citrate [periplasm]

66. CO2 transporter via diffusion (periplasm)
   CO2 [periplasm] <-> CO2 [cytosol]
   Genes: none (spontaneous)

67. L-carnitine transport via ABC system (periplasm)
   ATP [cytosol] + H2O [cytosol] + L-Carnitine [periplasm] -> ADP [cytosol] + L-Carnitine [cytosol] + H+ [cytosol] + Phosphate [cytosol]
   Genes: NP_708491.2 and NP_708492.1 and NP_708493.2

68. L-carnitine outward transport (H+ antiport)
   L-Carnitine [periplasm] + H+ [periplasm] <-> L-Carnitine [cytosol] + H+ [cytosol]
   Genes: NP_709830.2

69. Carnitine/butyrobetaine antiporter (periplasm)
   Gamma-butyrobetaine [cytosol] + L-Carnitine [periplasm] -> L-Carnitine [cytosol] + Gamma-butyrobetaine [periplasm]
   Genes: NP_705996.1

70. Cytosine transport in via proton symport (periplasm)
   Cytosine [periplasm] + H+ [periplasm] -> Cytosine [cytosol] + H+ [cytosol]

71. Crotonobetaine transport via ABC system (periplasm)
   ATP [cytosol] + H2O [cytosol] + Crotonobetaine [periplasm] -> ADP [cytosol] + Crotonobetaine [cytosol] + H+ [cytosol] + Phosphate [cytosol]
   Genes: NP_708491.2 and NP_708492.1 and NP_708493.2

72. Cronobetaine outward transport (H+ antiport)
   Crotonobetaine [periplasm] + H+ [periplasm] <-> Crotonobetaine [cytosol] + H+ [cytosol]
   Genes: NP_709830.2

73. Cyanate transport via proton symport (periplasm)
   Cyanate [periplasm] + H+ [periplasm] -> Cyanate [cytosol] + H+ [cytosol]
   Genes: NP_707326.1

74. D-cysteine uptake via ABC system (periplasm)
   ATP [cytosol] + H2O [cytosol] + D-Cysteine [periplasm] -> ADP [cytosol] + D-Cysteine [cytosol] + H+ [cytosol] + Phosphate [cytosol]

75. Cytidine transport in via proton symport (periplasm)
   Cytidine [periplasm] + H+ [periplasm] <-> Cytidine [cytosol] + H+ [cytosol]
   Genes: NP_708259.2 or NP_708735.1

76. Deoxyadenosine transport in via proton symport (periplasm)
   Deoxyadenosine [periplasm] + H+ [periplasm] -> Deoxyadenosine [cytosol] + H+ [cytosol]
   Genes: NP_708259.2 or NP_708735.1

77. D-alanine transport in via proton symport (periplasm)
   D-Alanine [periplasm] + H+ [periplasm] -> D-Alanine [cytosol] + H+ [cytosol]
   Genes: NP_709989.1

78. M-diaminopimelic acid ABC transport (periplasm)
   ATP [cytosol] + H2O [cytosol] + Meso-2,6-Diaminoheptanedioate [periplasm] -> Meso-2,6-Diaminoheptanedioate [cytosol] + ADP [cytosol] + H+ [cytosol] + Phosphate [cytosol]

79. Deoxycytidine transport in via proton symport (periplasm)
   Deoxycytidine [periplasm] + H+ [periplasm] -> Deoxycytidine [cytosol] + H+ [cytosol]
   Genes: NP_708259.2 or NP_708735.1

80. 2-dehydro-3-deoxy-D-gluconate transport via proton symport, reversible (periplasm)
   2-Dehydro-3-deoxy-D-gluconate [periplasm] + H+ [periplasm] <-> 2-Dehydro-3-deoxy-D-gluconate [cytosol] + H+ [cytosol]
   Genes: NP_709713.2

81. Deoxyguanosine transport in via proton symport (periplasm)
   Deoxyguanosine [periplasm] + H+ [periplasm] -> Deoxyguanosine [cytosol] + H+ [cytosol]
   Genes: NP_708735.1

82. Dihydroxyacetone transport via facilitated diffusion (periplasm)
   Dihydroxyacetone [periplasm] <-> Dihydroxyacetone [cytosol]

83. Deoxyinosine transport in via proton symport (periplasm)
   Deoxyinosine [periplasm] + H+ [periplasm] -> Deoxyinosine [cytosol] + H+ [cytosol]
   Genes: NP_708735.1

84. D-lactate transport via proton symport (periplasm)
   H+ [periplasm] + D-Lactate [periplasm] <-> H+ [cytosol] + D-Lactate [cytosol]
   Genes: NP_706438.2 or NP_709382.2

85. Deoxy D ribose transport via proton symport periplasm
   H+ [periplasm] + Deoxyribose [periplasm] <-> H+ [cytosol] + Deoxyribose [cytosol]

86. D-serine transport in via proton symport (periplasm)
   H+ [periplasm] + D-Serine [periplasm] -> H+ [cytosol] + D-Serine [cytosol]
   Genes: NP_709989.1

87. Deoxyuridine transport in via proton symport (periplasm)
   Deoxyuridine [periplasm] + H+ [periplasm] -> Deoxyuridine [cytosol] + H+ [cytosol]
   Genes: NP_708259.2 or NP_708735.1

88. 1-deoxy-d-xyluose transport
   H+ [periplasm] + 1-deoxy-D-xylulose [periplasm] -> 1-deoxy-D-xylulose [cytosol] + H+ [cytosol]

89. Ethanesulfonate transport via ABC system (periplasm)
   ATP [cytosol] + H2O [cytosol] + Ethanesulfonate [periplasm] -> ADP [cytosol] + Ethanesulfonate [cytosol] + H+ [cytosol] + Phosphate [cytosol]
   Genes: NP_706852.1 and NP_706853.1 and NP_706857.4

90. Ethanol reversible transport via diffusion (periplasm)
   Ethanol [periplasm] <-> Ethanol [cytosol]
   Genes: none (spontaneous)

91. Fructose-6-phosphate transport via phosphate antiport (periplasm)
   2 Phosphate [cytosol] + D-Fructose 6-phosphate [periplasm] -> D-Fructose 6-phosphate [cytosol] + 2 Phosphate [periplasm]
   Genes: NP_709528.1

92. Formaldehyde transport via diffusion (periplasm)
   Formaldehyde [periplasm] <-> Formaldehyde [cytosol]
   Genes: none (spontaneous)

93. Iron (II) transport via ABC system (GTP) (periplasm)
   GTP [cytosol] + H2O [cytosol] + Fe2+ [periplasm] -> Fe2+ [cytosol] + GDP [cytosol] + H+ [cytosol] + Phosphate [cytosol]
   Genes: NP_707112.1

94. Iron (III) transport via ABC system (GTP) (periplasm)
   GTP [cytosol] + H2O [cytosol] + Fe3+ [periplasm] -> Fe3+ [cytosol] + GDP [cytosol] + H+ [cytosol] + Phosphate [cytosol]
   Genes: NP_707112.1

95. Enterochelin transport2 via ABC system periplasm
   ATP [cytosol] + Enterochelin [cytosol] + H2O [cytosol] -> ADP [cytosol] + H+ [cytosol] + Phosphate [cytosol] + Enterochelin [periplasm]
   Genes: NP_706383.1

96. Enterochelin transport (secretion)
   Enterochelin [cytosol] + H+ [periplasm] -> H+ [cytosol] + Enterochelin [periplasm]
   Genes: NP_706447.1

97. Formamide transport
   Formamide [cytosol] <-> Formamide [periplasm]

98. Fructoselysine transport via proton symport (periplasm)
   Fructoselysine [periplasm] + H+ [periplasm] -> Fructoselysine [cytosol] + H+ [cytosol]

99. Fructose transport via PEP:Pyr PTS (f6p generating) (periplasm)
   Phosphoenolpyruvate [cytosol] + D-Fructose [periplasm] -> D-Fructose 6-phosphate [cytosol] + Pyruvate [cytosol]
   Genes: (NP_708270.1 and NP_709807.1 and NP_709808.2 and NP_709809.1) or (NP_707303.1 and NP_707304.1 and NP_707305.1 and NP_708270.1 and NP_708271.1)

100. D-fructose transport via PEP:Pyr PTS (periplasm)
   Phosphoenolpyruvate [cytosol] + D-Fructose [periplasm] -> D-Fructose 1-phosphate [cytosol] + Pyruvate [cytosol]
   Genes: NP_708064.1 and NP_708066.1 and NP_708270.1 and NP_708271.1

101. D-fructuronate transport via proton symport, reversible (periplasm)
   D-Fructuronate [periplasm] + H+ [periplasm] <-> D-Fructuronate [cytosol] + H+ [cytosol]
   Genes: NP_709913.1

102. L-fucose transport via proton symport (periplasm)
   L-Fucose [periplasm] + H+ [periplasm] <-> L-Fucose [cytosol] + H+ [cytosol]
   Genes: NP_708596.1

103. Fumarate transport via proton symport (2 H) (periplasm)
   Fumarate [periplasm] + 2 H+ [periplasm] -> Fumarate [cytosol] + 2 H+ [cytosol]
   Genes: NP_709306.1

104. Succinate:fumarate antiporter (periplasm)
   Succinate [cytosol] + Fumarate [periplasm] <-> Fumarate [cytosol] + Succinate [periplasm]
   Genes: NP_706588.2 or NP_709818.1 or NP_710003.1

105. Succinate transport via proton symport (2 H) (periplasm)
   2 H+ [periplasm] + Succinate [periplasm] -> 2 H+ [cytosol] + Succinate [cytosol]
   Genes: NP_709306.1

106. Tartrate/succinate antiporter (periplasm)
   Succinate [cytosol] + L-tartrate [periplasm] <-> L-tartrate [cytosol] + Succinate [periplasm]
   Genes: NP_708873.1

107. Succintate transport via proton symport (3 H) (periplasm)
   3 H+ [periplasm] + Succinate [periplasm] -> 3 H+ [cytosol] + Succinate [cytosol]
   Genes: NP_709818.1 or NP_710003.1

108. Fumarate transport via proton symport (3 H) (periplasm)
   Fumarate [periplasm] + 3 H+ [periplasm] -> Fumarate [cytosol] + 3 H+ [cytosol]
   Genes: NP_706588.2 or NP_709818.1 or NP_710003.1

109. Glucose-6-phosphate transport via phosphate antiport (periplasm)
   2 Phosphate [cytosol] + D-Glucose 6-phosphate [periplasm] -> D-Glucose 6-phosphate [cytosol] + 2 Phosphate [periplasm]
   Genes: NP_709528.1

110. D-galactose transport via ABC system (periplasm), EC 3.6.3.17
   ATP [cytosol] + H2O [cytosol] + D-Galactose [periplasm] -> ADP [cytosol] + D-Galactose [cytosol] + H+ [cytosol] + Phosphate [cytosol]
   Genes: NP_708047.1 and NP_708048.1 and NP_708049.1

111. L-galactonate transport via proton symport (periplasm)
   L-Galactonate [periplasm] + H+ [periplasm] -> L-Galactonate [cytosol] + H+ [cytosol]
   Genes: NP_710096.1

112. D-galactonate transport via proton symport (periplasm)
   D-Galactonate [periplasm] + H+ [periplasm] -> D-Galactonate [cytosol] + H+ [cytosol]
   Genes: NP_709507.1

113. D-galactarte transport via proton symport, reversible (periplasm)
   D-Galactarate [periplasm] + H+ [periplasm] <-> D-Galactarate [cytosol] + H+ [cytosol]
   Genes: NP_708583.1 or NP_708926.1

114. D-galactose transport in via proton symport (periplasm)
   D-Galactose [periplasm] + H+ [periplasm] -> D-Galactose [cytosol] + H+ [cytosol]
   Genes: NP_708708.2

115. Galactitol transport via PEP:Pyr PTS (periplasm)
   Phosphoenolpyruvate [cytosol] + Galactitol [periplasm] -> Galactitol 1-phosphate [cytosol] + Pyruvate [cytosol]
   Genes: NP_707980.1 and NP_707981.1 and NP_707982.1 and NP_708270.1 and NP_708271.1

116. D-galacturonate transport via proton symport, reversible (periplasm)
   D-Galacturonate [periplasm] + H+ [periplasm] <-> D-Galacturonate [cytosol] + H+ [cytosol]
   Genes: NP_706372.1 or NP_708898.2

117. D-Glucosamine 6-phosphate transport via phosphate antiport (periplasm)
   2 Phosphate [cytosol] + D-Glucosamine 6-phosphate [periplasm] -> D-Glucosamine 6-phosphate [cytosol] + 2 Phosphate [periplasm]
   Genes: NP_709528.1

118. D-glucosamine transport via PEP:Pyr PTS (periplasm)
   Phosphoenolpyruvate [cytosol] + D-Glucosamine [periplasm] -> D-Glucosamine 6-phosphate [cytosol] + Pyruvate [cytosol]
   Genes: (NP_708270.1 and NP_709807.1 and NP_709808.2 and NP_709809.1) or (NP_707303.1 and NP_707304.1 and NP_707305.1 and NP_708270.1 and NP_708271.1)

119. D-glucose transport via ABC system (periplasm), EC 3.6.3.17
   ATP [cytosol] + H2O [cytosol] + D-Glucose [periplasm] -> ADP [cytosol] + D-Glucose [cytosol] + H+ [cytosol] + Phosphate [cytosol]
   Genes: NP_708047.1 and NP_708048.1 and NP_708049.1

120. D-gluconate transport via proton symport, reversible (periplasm)
   D-Gluconate [periplasm] + H+ [periplasm] <-> D-Gluconate [cytosol] + H+ [cytosol]
   Genes: NP_708236.1 or NP_709192.1 or NP_709211.2 or NP_709913.1

121. D-glucose transport via PEP:Pyr PTS (periplasm)
   Phosphoenolpyruvate [cytosol] + D-Glucose [periplasm] -> D-Glucose 6-phosphate [cytosol] + Pyruvate [cytosol]
   Genes: (NP_708270.1 and NP_708272.1) or (NP_707017.1 and NP_708270.1 and NP_708272.1) or (NP_707017.1 and NP_708270.1 and NP_708271.1 and NP_708272.1) or (NP_707521.2 and NP_708270.1 and NP_708271.1 and NP_708272.1) or (NP_708270.1 and NP_709807.1 and NP_709808.2 and NP_709809.1) or (NP_707303.1 and NP_707304.1 and NP_707305.1 and NP_708270.1 and NP_708271.1)

122. D-glucarate transport via proton symport, reversible (periplasm)
   D-Glucarate [periplasm] + H+ [periplasm] <-> D-Glucarate [cytosol] + H+ [cytosol]
   Genes: NP_708583.1 or NP_708926.1

123. D-glucose transport in via proton symport (periplasm)
   D-Glucose [periplasm] + H+ [periplasm] -> D-Glucose [cytosol] + H+ [cytosol]
   Genes: NP_708708.2

124. D-glucuronate transport via proton symport, reversible (periplasm)
   D-Glucuronate [periplasm] + H+ [periplasm] <-> D-Glucuronate [cytosol] + H+ [cytosol]
   Genes: NP_706372.1 or NP_708898.2 or NP_709713.2

125. L-glutamine transport via ABC system (periplasm), EC 3.6.3.21
   ATP [cytosol] + H2O [cytosol] + L-Glutamine [periplasm] -> ADP [cytosol] + L-Glutamine [cytosol] + H+ [cytosol] + Phosphate [cytosol]
   Genes: NP_706687.1 and NP_706688.1 and NP_706689.1

126. L-glutamate transport via ABC system (periplasm), EC 3.6.3.21
   ATP [cytosol] + H2O [cytosol] + L-Glutamate [periplasm] -> ADP [cytosol] + L-Glutamate [cytosol] + H+ [cytosol] + Phosphate [cytosol]
   Genes: NP_706556.2 and NP_706557.1 and NP_706558.1 and NP_706559.1

127. 4-aminobutyrate/glutamate antiport (periplasm)
   4-Aminobutanoate [cytosol] + L-Glutamate [periplasm] <-> L-Glutamate [cytosol] + 4-Aminobutanoate [periplasm]
   Genes: NP_707603.2

128. L-glutamate transport via proton symport, reversible (periplasm)
   L-Glutamate [periplasm] + H+ [periplasm] <-> L-Glutamate [cytosol] + H+ [cytosol]
   Genes: NP_709853.1

129. Na+/glutamate symport (periplasm)
   L-Glutamate [periplasm] + Sodium [periplasm] -> L-Glutamate [cytosol] + Sodium [cytosol]
   Genes: NP_709433.1

130. Glyceraldehyde facilitated diffusion (periplasm)
   D-Glyceraldehyde [periplasm] <-> D-Glyceraldehyde [cytosol]

131. Glycine betaine transport via ABC system (periplasm)
   ATP [cytosol] + H2O [cytosol] + Glycine betaine [periplasm] -> ADP [cytosol] + Glycine betaine [cytosol] + H+ [cytosol] + Phosphate [cytosol]
   Genes: NP_708029.1 and NP_708030.1 and NP_708031.2 and NP_708032.1

132. Glycine betaine transport via proton symport (periplasm)
   Glycine betaine [periplasm] + H+ [periplasm] -> Glycine betaine [cytosol] + H+ [cytosol]
   Genes: NP_709830.2

133. Glycerol-3-phosphate : phosphate antiporter (periplasm)
   Phosphate [cytosol] + Glycerol 3-phosphate [periplasm] -> Glycerol 3-phosphate [cytosol] + Phosphate [periplasm]
   Genes: NP_708130.1

134. D-glycerate transport via proton symport, reversible (periplasm)
   (R)-Glycerate [periplasm] + H+ [periplasm] <-> (R)-Glycerate [cytosol] + H+ [cytosol]
   Genes: NP_708583.1 or NP_708926.1

135. Glycolate transport via proton symport, reversible (periplasm)
   Glycolate [periplasm] + H+ [periplasm] <-> Glycolate [cytosol] + H+ [cytosol]
   Genes: NP_706438.2 or NP_709382.2

136. Glycolate transport via sodium symport (periplasm)
   Glycolate [periplasm] + Sodium [periplasm] -> Glycolate [cytosol] + Sodium [cytosol]
   Genes: NP_709844.1

137. Glycerol transport via channel (periplasm)
   Glycerol [cytosol] <-> Glycerol [periplasm]
   Genes: none (spontaneous)

138. Glycine transport in via proton symport (periplasm)
   Glycine [periplasm] + H+ [periplasm] -> Glycine [cytosol] + H+ [cytosol]
   Genes: NP_709989.1

139. Guanosine transport in via proton symport (periplasm)
   Guanosine [periplasm] + H+ [periplasm] -> Guanosine [cytosol] + H+ [cytosol]
   Genes: NP_708735.1

140. Guanine transport in via proton symport (periplasm)
   Guanine [periplasm] + H+ [periplasm] -> Guanine [cytosol] + H+ [cytosol]
   Genes: NP_709434.2

141. H2O transport via diffusion (periplasm)
   H2O [periplasm] <-> H2O [cytosol]
   Genes: NP_706758.2 (can also be spontaneous)

142. H2s transport (periplasm)
   Hydrogen sulfide [cytosol] -> Hydrogen sulfide [periplasm]
   Genes: none (spontaneous)

143. Hydrogen transport diffusion (periplasm)
   H2 [periplasm] <-> H2 [cytosol]
   Genes: none (spontaneous)

144. 3-hydroxycinnamic acid transport via proton symport, reversible (periplasm)
   3-hydroxycinnamic acid [periplasm] + H+ [periplasm] <-> 3-hydroxycinnamic acid [cytosol] + H+ [cytosol]

145. L-histidine transport via ABC system (periplasm), EC 3.6.3.21
   ATP [cytosol] + H2O [cytosol] + L-Histidine [periplasm] -> ADP [cytosol] + H+ [cytosol] + L-Histidine [cytosol] + Phosphate [cytosol]
   Genes: NP_708188.1 and NP_708189.1 and NP_708190.1 and NP_708191.1

146. L-histidine reversible transport via proton symport (periplasm)
   H+ [periplasm] + L-Histidine [periplasm] <-> H+ [cytosol] + L-Histidine [cytosol]
   Genes: NP_706066.1

147. L-homoserineserine efflux via proton symport
   L-Homoserine [cytosol] + H+ [periplasm] -> H+ [cytosol] + L-Homoserine [periplasm]
   Genes: NP_706691.2 or NP_709630.3

148. 3-(3-hydroxyphenyl)propionate transport via proton symport, reversible (periplasm)
   3-(3-hydroxy-phenyl)propionate [periplasm] + H+ [periplasm] <-> 3-(3-hydroxy-phenyl)propionate [cytosol] + H+ [cytosol]

149. ICITt kt
   H+ [periplasm] + Isocitrate [periplasm] <-> H+ [cytosol] + Isocitrate [cytosol]

150. L-idonate transport via proton symport, reversible (periplasm), EC 3.6.3
   H+ [periplasm] + L-Idonate [periplasm] <-> H+ [cytosol] + L-Idonate [cytosol]

151. L-isoleucine transport via ABC system (periplasm)
   ATP [cytosol] + H2O [cytosol] + L-Isoleucine [periplasm] -> ADP [cytosol] + H+ [cytosol] + L-Isoleucine [cytosol] + Phosphate [cytosol]
   Genes: NP_709224.2 and NP_709225.1 and NP_709226.1 and NP_709227.1 and NP_709230.1

152. L-isoleucine reversible transport via proton symport (periplasm)
   H+ [periplasm] + L-Isoleucine [periplasm] <-> H+ [cytosol] + L-Isoleucine [cytosol]
   Genes: NP_706289.1

153. Na+/myo-inositol symporter (periplasm)
   Myo-Inositol [periplasm] + Sodium [periplasm] -> Myo-Inositol [cytosol] + Sodium [cytosol]
   Genes: NP_709517.1

154. Inosine transport in via proton symport (periplasm)
   H+ [periplasm] + Inosine [periplasm] <-> H+ [cytosol] + Inosine [cytosol]
   Genes: NP_708735.1

155. Isethionate transport via ABC system (periplasm)
   ATP [cytosol] + H2O [cytosol] + Isethionic acid [periplasm] -> ADP [cytosol] + H+ [cytosol] + Isethionic acid [cytosol] + Phosphate [cytosol]
   Genes: (NP_706205.1 and NP_706206.1 and NP_706207.1) or (NP_706852.1 and NP_706853.1 and NP_706857.4)

Subsystem: Transport, Inner Membrane